Path2Models BMID000000141413: Butirosin and neomycin biosynthesis
Organism: Francisella tularensis subsp. tularensis TI0902
1 reaction and 2 genes.
The model assigns no subsystems; reactions are grouped by the KEGG pathway of their KEGG reaction, so a group may be only a fragment of its pathway. Arrows are two-way because the pipeline did not curate directions.

reaction | equation | compartment | EC | gene rule | PMID
ATP:D-glucose 6-phosphotransferase | H(+) + beta-D-glucose 6-phosphate(2-) + ADP <-> ATP + D-glucopyranose | intracellular | 2.7.1.1, 2.7.1.2 | FTV_0886 or FTV_1238 | -

Genes: FTV_0886, FTV_1238